Butirosin and neomycin biosynthesis in Salmonella paratyphi A (strain ATCC 9150 / SARB42)
Subsystem of Path2Models BMID000000141401, a genome-scale metabolic model of Salmonella paratyphi A (strain ATCC 9150 / SARB42). It holds 3 reactions and 3 genes.
The model assigns no subsystems; reactions are grouped by the KEGG pathway of their KEGG reaction, so a group may be only a fragment of its pathway. Arrows are two-way because the pipeline did not curate directions.

reaction | equation | compartment | EC | gene rule | PMID
ATP:D-glucose 6-phosphotransferase | H(+) + beta-D-glucose 6-phosphate(2-) + ADP <=> ATP + D-glucopyranose | intracellular | 2.7.1.1, 2.7.1.2 | SPA0457 | -
FMNH2:NAD+ oxidoreductase | 2 H(+) + NADH(2-) + flavin mononucleotide <=> FMNH2 + NAD(+) | intracellular | 1.5.1.-, 1.5.1.29, 1.5.1.39, 1.5.1.41, 1.5.1.42 | SPA3820 | -
FMNH2:NADP+ oxidoreductase | 2 H(+) + flavin mononucleotide + NADPH <=> FMNH2 + NADP(+) | intracellular | 1.5.1.-, 1.5.1.29, 1.5.1.38, 1.5.1.39 | SPA3820 or MetaCyc_GH9O_4926_MONOMER | -